A KEGG organism pathway
Organism: Sturnus vulgaris (common starling) (Eukaryotes > Animals > Birds > Passeriformes)
Genes are placed on KEGG's reference pathway by orthology. The organism may not use every step.

Reaction sequence 1:
1) beta-D-Glucose 6-phosphate => D-Glucono-1,5-lactone 6-phosphate. beta-D-Glucose 6-phosphate + NADP+ <=> D-Glucono-1,5-lactone 6-phosphate + NADPH + H+ (R02736, EC 1.1.1.363, 1.1.1.49). Catalysed by glucose-6-phosphate 1-dehydrogenase: G6PD (106863981); hexose-6-phosphate dehydrogenase: H6PD (106858871). Alternatively: beta-D-Glucose 6-phosphate + NAD+ <=> D-Glucono-1,5-lactone 6-phosphate + NADH + H+ (R10907, EC 1.1.1.363). Catalysed by glucose-6-phosphate 1-dehydrogenase: G6PD.
2) D-Glucono-1,5-lactone 6-phosphate => 6-Phospho-D-gluconate. D-Glucono-1,5-lactone 6-phosphate + H2O <=> 6-Phospho-D-gluconate (R02035, EC 3.1.1.31). Catalysed by 6-phosphogluconolactonase: PGLS (106864328); hexose-6-phosphate dehydrogenase: H6PD.
3) 6-Phospho-D-gluconate => D-Ribulose 5-phosphate. 6-Phospho-D-gluconate + NADP+ <=> D-Ribulose 5-phosphate + CO2 + NADPH + H+ (R01528, EC 1.1.1.44). Catalysed by 6-phosphogluconate dehydrogenase: PGD (106862704). Alternatively: 6-Phospho-D-gluconate + NAD+ <=> D-Ribulose 5-phosphate + CO2 + NADH + H+ (R10221, EC 1.1.1.343). Catalysed by 6-phosphogluconate dehydrogenase: PGD.
4) D-Ribulose 5-phosphate <=> D-Xylulose 5-phosphate (R01529, EC 5.1.3.1). Catalysed by ribulose-phosphate 3-epimerase: RPE (106863942).
5) From the product of step 3: D-Ribulose 5-phosphate <=> D-Ribose 5-phosphate. D-Ribose 5-phosphate <=> D-Ribulose 5-phosphate (R01056, EC 5.3.1.6). Catalysed by ribose 5-phosphate isomerase A: RPIA (106853146).
6) D-Ribose 5-phosphate + D-Xylulose 5-phosphate <=> Sedoheptulose 7-phosphate + D-Glyceraldehyde 3-phosphate. Sedoheptulose 7-phosphate + D-Glyceraldehyde 3-phosphate <=> D-Ribose 5-phosphate + D-Xylulose 5-phosphate (R01641, EC 2.2.1.1). Catalysed by transketolase: TKT (106849166).
7) Sedoheptulose 7-phosphate + D-Glyceraldehyde 3-phosphate <=> D-Erythrose 4-phosphate + D-Fructose 6-phosphate (R08575, EC 2.2.1.2). Catalysed by transaldolase: TALDO1 (106853218).
8) D-Erythrose 4-phosphate + D-Xylulose 5-phosphate <=> D-Fructose 6-phosphate + D-Glyceraldehyde 3-phosphate. D-Fructose 6-phosphate + D-Glyceraldehyde 3-phosphate <=> D-Erythrose 4-phosphate + D-Xylulose 5-phosphate (R01067, EC 2.2.1.1). Catalysed by transketolase: TKT.
9) D-Fructose 6-phosphate <=> alpha-D-Glucose 6-phosphate. alpha-D-Glucose 6-phosphate <=> D-Fructose 6-phosphate (R13199, EC 5.3.1.9). Catalysed by glucose-6-phosphate isomerase: GPI (106856463).
10) alpha-D-Glucose 6-phosphate <=> beta-D-Glucose 6-phosphate (R02739, EC 5.3.1.9). Catalysed by glucose-6-phosphate isomerase: GPI.

Reaction sequence 2:
1) alpha-D-Glucose => alpha-D-Glucose 6-phosphate. ATP + alpha-D-Glucose <=> ADP + alpha-D-Glucose 6-phosphate (R01786, EC 2.7.1.1, 2.7.1.2). Catalysed by hexokinase: HK3 (106852928), 106857314, HK1 (106857319), 106862399; glucokinase: GCK (106862426). Alternatively: alpha-D-Glucose + ADP <=> alpha-D-Glucose 6-phosphate + AMP (R09085, EC 2.7.1.147). Catalysed by ADP-dependent glucokinase: ADPGK (106861070).
2) alpha-D-Glucose 6-phosphate <=> D-Fructose 6-phosphate. Reaction R13199 (GPI), as in step 9 of reaction sequence 1.
3) D-Fructose 6-phosphate => D-Fructose 1,6-bisphosphate. ATP + D-Fructose 6-phosphate <=> ADP + D-Fructose 1,6-bisphosphate (R00756, EC 2.7.1.11). Catalysed by 6-phosphofructokinase 1: PFKL (106849678), PFKP (106850728), PFKM (106863611).
4) D-Fructose 1,6-bisphosphate <=> Glycerone phosphate + D-Glyceraldehyde 3-phosphate (R01068, EC 4.1.2.13). Catalysed by fructose-bisphosphate aldolase, class I: ALDOC (106853331), 106857637, ALDOA (106864393).
5) Glycerone phosphate <=> D-Glyceraldehyde 3-phosphate. D-Glyceraldehyde 3-phosphate <=> Glycerone phosphate (R01015, EC 5.3.1.1). Catalysed by triosephosphate isomerase (TIM): TPI1 (106857888).
6) D-Glyceraldehyde 3-phosphate <=> 3-Phospho-D-glyceroyl phosphate. D-Glyceraldehyde 3-phosphate + Orthophosphate + NAD+ <=> 3-Phospho-D-glyceroyl phosphate + NADH + H+ (R01061, EC 1.2.1.12). Catalysed by glyceraldehyde 3-phosphate dehydrogenase (phosphorylating): GAPDH (106857853).
7) 3-Phospho-D-glyceroyl phosphate <=> 3-Phospho-D-glycerate. ATP + 3-Phospho-D-glycerate <=> ADP + 3-Phospho-D-glyceroyl phosphate (R01512, EC 2.7.2.3). Catalysed by phosphoglycerate kinase: PGK1 (106853747).
8) 3-Phospho-D-glycerate <=> 2-Phospho-D-glycerate. 2-Phospho-D-glycerate <=> 3-Phospho-D-glycerate (R01518, EC 5.4.2.11). Catalysed by 2,3-bisphosphoglycerate-dependent phosphoglycerate mutase: PGAM1 (106859015).
9) 2-Phospho-D-glycerate <=> Phosphoenolpyruvate. 2-Phospho-D-glycerate <=> Phosphoenolpyruvate + H2O (R00658, EC 4.2.1.11). Catalysed by enolase 1/2/3: ENO2 (106857827), ENO1 (106858875); enolase 4: ENO4 (106850893).
10) Phosphoenolpyruvate => Pyruvate. ATP + Pyruvate <=> ADP + Phosphoenolpyruvate (R00200, EC 2.7.1.40). Catalysed by pyruvate kinase: PKM (106861067).

Reaction sequence 3:
1) Acetyl-CoA + Oxaloacetate <=> Citrate. Citrate + CoA <=> Acetyl-CoA + H2O + Oxaloacetate (R00351, EC 2.3.3.1). Catalysed by citrate synthase: CS (106863172).
2) Citrate => Isocitrate. Citrate <=> cis-Aconitate + H2O (R01325, EC 4.2.1.3). Catalysed by aconitate hydratase: ACO2 (106856915), ACO1 (106860341). Then: Isocitrate <=> cis-Aconitate + H2O (R01900, EC 4.2.1.3). Catalysed by aconitate hydratase: ACO2, ACO1. Alternatively: Citrate <=> Isocitrate (R01324, EC 4.2.1.3). Catalysed by aconitate hydratase: ACO2, ACO1.
3) Isocitrate => 2-Oxoglutarate. Isocitrate + NADP+ <=> Oxalosuccinate + NADPH + H+ (R01899, EC 1.1.1.42). Catalysed by isocitrate dehydrogenase: IDH1 (106855540), IDH2 (106860130). Then: Oxalosuccinate <=> 2-Oxoglutarate + CO2 (R00268, EC 1.1.1.42). Catalysed by isocitrate dehydrogenase: IDH1, IDH2. Alternatively: Isocitrate + NADP+ <=> 2-Oxoglutarate + CO2 + NADPH + H+ (R00267, EC 1.1.1.42). Catalysed by isocitrate dehydrogenase: IDH1, IDH2. Alternatively: Isocitrate + NAD+ <=> 2-Oxoglutarate + CO2 + NADH + H+ (R00709, EC 1.1.1.41). Catalysed by isocitrate dehydrogenase (NAD+): IDH3B (106853097), IDH3A (106854974), IDH3G (106863825).
4) 2-Oxoglutarate + Enzyme N6-(lipoyl)lysine => [Dihydrolipoyllysine-residue succinyltransferase] S-succinyldihydrolipoyllysine. 2-Oxoglutarate + Thiamin diphosphate <=> 3-Carboxy-1-hydroxypropyl-ThPP + CO2 (R00621, EC 1.2.4.2). Catalysed by 2-oxoglutarate dehydrogenase E1 component: OGDHL (106854219), OGDH (106862401). Then: 3-Carboxy-1-hydroxypropyl-ThPP + Enzyme N6-(lipoyl)lysine <=> [Dihydrolipoyllysine-residue succinyltransferase] S-succinyldihydrolipoyllysine + Thiamin diphosphate (R03316, EC 1.2.4.2). Catalysed by 2-oxoglutarate dehydrogenase E1 component: OGDHL, OGDH. Alternatively: 2-Oxoglutarate + Enzyme N6-(lipoyl)lysine <=> [Dihydrolipoyllysine-residue succinyltransferase] S-succinyldihydrolipoyllysine + CO2 (R01700, EC 1.2.4.2). Catalysed by 2-oxoglutarate dehydrogenase E1 component: OGDHL, OGDH.
5) [Dihydrolipoyllysine-residue succinyltransferase] S-succinyldihydrolipoyllysine => Succinyl-CoA + Enzyme N6-(dihydrolipoyl)lysine. Succinyl-CoA + Enzyme N6-(dihydrolipoyl)lysine <=> CoA + [Dihydrolipoyllysine-residue succinyltransferase] S-succinyldihydrolipoyllysine (R02570, EC 2.3.1.61). Catalysed by 2-oxoglutarate dehydrogenase E2 component (dihydrolipoamide succinyltransferase): DLST (106861715).
6) Enzyme N6-(dihydrolipoyl)lysine => Enzyme N6-(lipoyl)lysine. Enzyme N6-(dihydrolipoyl)lysine + NAD+ <=> Enzyme N6-(lipoyl)lysine + NADH + H+ (R07618, EC 1.8.1.4). Catalysed by dihydrolipoyl dehydrogenase: DLD (106848822).
7) Succinyl-CoA <=> Succinate. GTP + Succinate + CoA <=> GDP + Orthophosphate + Succinyl-CoA (R00432, EC 6.2.1.4). Catalysed by succinyl-CoA synthetase alpha subunit: SUCLG1 (106853145); succinyl-CoA synthetase beta subunit: SUCLA2 (106848714), SUCLG2 (106851403). Alternatively: ITP + Succinate + CoA <=> IDP + Orthophosphate + Succinyl-CoA (R00727, EC 6.2.1.4). Catalysed by succinyl-CoA synthetase alpha subunit: SUCLG1; succinyl-CoA synthetase beta subunit: SUCLA2, SUCLG2.
8) Succinate <=> Fumarate. Quinone + Succinate <=> Hydroquinone + Fumarate (R02164, EC 1.3.5.1). Catalysed by succinate dehydrogenase (ubiquinone) flavoprotein subunit: SDHA (106855667); succinate dehydrogenase (ubiquinone) iron-sulfur subunit: SDHB (106860552); succinate dehydrogenase (ubiquinone) cytochrome b560 subunit: SDHC (106862339); succinate dehydrogenase (ubiquinone) membrane anchor subunit: SDHD (106858124).
9) Fumarate <=> (S)-Malate. (S)-Malate <=> Fumarate + H2O (R01082, EC 4.2.1.2). Catalysed by fumarate hydratase, class II: FH (106855660).
10) (S)-Malate <=> Oxaloacetate. (S)-Malate + NAD+ <=> Oxaloacetate + NADH + H+ (R00342, EC 1.1.1.37). Catalysed by malate dehydrogenase: MDH1 (106861666); malate dehydrogenase: MDH2 (106853346).

Reaction sequence 4:
1) Glycine + Lipoylprotein <=> [Protein]-S8-aminomethyldihydrolipoyllysine + CO2 (R03425, EC 1.4.4.2). Catalysed by glycine cleavage system P protein (glycine dehydrogenase): GLDC (106852937).
2) [Protein]-S8-aminomethyldihydrolipoyllysine + Tetrahydrofolate <=> Dihydrolipoylprotein + 5,10-Methylenetetrahydrofolate + Ammonia (R04125, EC 2.1.2.10). Catalysed by glycine cleavage system T protein (aminomethyltransferase): AMT (106849248).
3) Dihydrolipoylprotein => Lipoylprotein. Dihydrolipoylprotein + NAD+ <=> Lipoylprotein + NADH + H+ (R03815, EC 1.8.1.4). Catalysed by dihydrolipoyl dehydrogenase: DLD.
4) From the substrate of step 2: Glycine + Tetrahydrofolate => Ammonia + 5,10-Methylenetetrahydrofolate. Glycine + Tetrahydrofolate + NAD+ <=> 5,10-Methylenetetrahydrofolate + Ammonia + CO2 + NADH + H+ (R01221, EC 1.4.1.27). Catalysed by glycine cleavage system P protein (glycine dehydrogenase): GLDC; dihydrolipoyl dehydrogenase: DLD; glycine cleavage system T protein (aminomethyltransferase): AMT; glycine cleavage system H protein: GCSH (106852058).

Reaction sequence 5:
1) 3-Phospho-D-glycerate => 3-Phosphonooxypyruvate. 3-Phospho-D-glycerate + NAD+ <=> 3-Phosphonooxypyruvate + NADH + H+ (R01513, EC 1.1.1.95). Catalysed by D-3-phosphoglycerate dehydrogenase / 2-oxoglutarate reductase: PHGDH (106852302).
2) 3-Phosphonooxypyruvate => O-Phospho-L-serine. O-Phospho-L-serine + 2-Oxoglutarate <=> 3-Phosphonooxypyruvate + L-Glutamate (R04173, EC 2.6.1.52). Catalysed by phosphoserine aminotransferase: PSAT1 (106864905).
3) O-Phospho-L-serine => L-Serine. O-Phospho-L-serine + H2O <=> L-Serine + Orthophosphate (R00582, EC 3.1.3.3). Catalysed by phosphoserine phosphatase: PSPH (106853406).

Reaction sequence 6:
1) Propanoyl-CoA => (S)-Methylmalonyl-CoA. ATP + Propanoyl-CoA + HCO3- <=> ADP + Orthophosphate + (S)-Methylmalonyl-CoA (R01859, EC 6.4.1.3). Catalysed by propionyl-CoA carboxylase alpha subunit: PCCA (106851413); propionyl-CoA carboxylase beta subunit: PCCB (106849700).
2) (S)-Methylmalonyl-CoA => (R)-Methylmalonyl-CoA. (R)-Methylmalonyl-CoA <=> (S)-Methylmalonyl-CoA (R02765, EC 5.1.99.1). Catalysed by methylmalonyl-CoA/ethylmalonyl-CoA epimerase: MCEE (106851861).
3) (R)-Methylmalonyl-CoA <=> Succinyl-CoA (R00833, EC 5.4.99.2). Catalysed by methylmalonyl-CoA mutase: MMUT (106851156).

Reaction sequence 7 (genes listed for only part of it):
1) CO2 + D-Ribulose 1,5-bisphosphate => 3-Phospho-D-glycerate. Reaction R00024. No gene is listed for this step.
2) 3-Phospho-D-glycerate <=> 3-Phospho-D-glyceroyl phosphate. Reaction R01512 (PGK1), as in step 7 of reaction sequence 2.
3) 3-Phospho-D-glyceroyl phosphate <=> D-Glyceraldehyde 3-phosphate. Reaction R01061 (GAPDH), as in step 6 of reaction sequence 2.
4) D-Glyceraldehyde 3-phosphate <=> Glycerone phosphate. Reaction R01015 (TPI1), as in step 5 of reaction sequence 2.
5) D-Glyceraldehyde 3-phosphate + Glycerone phosphate <=> D-Fructose 1,6-bisphosphate. Reaction R01068 (ALDOC, 106857637, ALDOA), as in step 4 of reaction sequence 2.
6) D-Fructose 1,6-bisphosphate => D-Fructose 6-phosphate. D-Fructose 1,6-bisphosphate + H2O <=> D-Fructose 6-phosphate + Orthophosphate (R00762, EC 3.1.3.11). Catalysed by fructose-1,6-bisphosphatase I: 106848876, 106848906.
7) D-Fructose 6-phosphate + D-Glyceraldehyde 3-phosphate <=> D-Erythrose 4-phosphate + D-Xylulose 5-phosphate. Reaction R01067 (TKT), as in step 8 of reaction sequence 1.
8) D-Erythrose 4-phosphate + Glycerone phosphate => Sedoheptulose 1,7-bisphosphate. Sedoheptulose 1,7-bisphosphate <=> Glycerone phosphate + D-Erythrose 4-phosphate (R01829, EC 4.1.2.13). Catalysed by fructose-bisphosphate aldolase, class I: ALDOC, 106857637, ALDOA.
9) From the product of step 7: D-Erythrose 4-phosphate + D-Fructose 6-phosphate <=> Sedoheptulose 7-phosphate + D-Glyceraldehyde 3-phosphate. Reaction R08575 (TALDO1), as in step 7 of reaction sequence 1.
10) From the product of step 8: Sedoheptulose 1,7-bisphosphate => Sedoheptulose 7-phosphate. Reaction R01845. No gene is listed for this step.
11) Sedoheptulose 7-phosphate + D-Glyceraldehyde 3-phosphate <=> D-Ribose 5-phosphate + D-Xylulose 5-phosphate. Reaction R01641 (TKT), as in step 6 of reaction sequence 1.
12) D-Ribose 5-phosphate <=> D-Ribulose 5-phosphate. Reaction R01056 (RPIA), as in step 5 of reaction sequence 1.
13) From the product of step 11: D-Xylulose 5-phosphate <=> D-Ribulose 5-phosphate. Reaction R01529 (RPE), as in step 4 of reaction sequence 1.
14) D-Ribulose 5-phosphate => D-Ribulose 1,5-bisphosphate. Reaction R01523. No gene is listed for this step.

Reaction sequence 8 (genes listed for only part of it):
1) D-Ribulose 1,5-bisphosphate => 2-Phosphoglycolate + 3-Phospho-D-glycerate. Reaction R03140. No gene is listed for this step.
2) 2-Phosphoglycolate => Glycolate. 2-Phosphoglycolate + H2O <=> Glycolate + Orthophosphate (R01334, EC 3.1.3.18). Catalysed by phosphoglycolate phosphatase: PGP (106859315).
3) Glycolate + Oxygen <=> Glyoxylate + Hydrogen peroxide (R00475, EC 1.1.3.15). Catalysed by (S)-2-hydroxy-acid oxidase: HAO2 (106857876), HAO1 (106865176).
4) Hydrogen peroxide => Oxygen. 2 Hydrogen peroxide <=> Oxygen + 2 H2O (R00009, EC 1.11.1.6). Catalysed by catalase: CAT (106854761).
5) From the product of step 3: Glyoxylate + L-Glutamate => 2-Oxoglutarate + Glycine. Glycine + 2-Oxoglutarate <=> Glyoxylate + L-Glutamate (R00372, EC 2.6.1.44). Catalysed by alanine-glyoxylate transaminase / (R)-3-amino-2-methylpropionate-pyruvate transaminase: AGXT2 (106852679); alanine-glyoxylate transaminase / serine-glyoxylate transaminase / serine-pyruvate transaminase: AGXT (106849637).
- Alternative to step 5: Glyoxylate => Glycine. L-Alanine + Glyoxylate <=> Pyruvate + Glycine (R00369, EC 2.6.1.44). Catalysed by alanine-glyoxylate transaminase / (R)-3-amino-2-methylpropionate-pyruvate transaminase: AGXT2; alanine-glyoxylate transaminase / serine-glyoxylate transaminase / serine-pyruvate transaminase: AGXT.
6) Glycine => L-Serine. 5,10-Methylenetetrahydrofolate + Glycine + H2O <=> Tetrahydrofolate + L-Serine (R00945, EC 2.1.2.1). Catalysed by glycine hydroxymethyltransferase: SHMT1 (106850140), SHMT2 (106863178).
7) L-Serine + Glyoxylate <=> Hydroxypyruvate + Glycine (R00588, EC 2.6.1.45). Catalysed by alanine-glyoxylate transaminase / serine-glyoxylate transaminase / serine-pyruvate transaminase: AGXT.
8) Hydroxypyruvate => D-Glycerate. Reaction R01388 or R01392. No gene is listed for this step.
9) D-Glycerate => 3-Phospho-D-glycerate. Reaction R01514. No gene is listed for this step.
10) From the product of step 7: Glycine => Ammonia. Reaction R01221 (GLDC, DLD, AMT, GCSH), as in step 4 of reaction sequence 4.

Reaction sequence 9 (genes listed for only part of it):
1) Propanoyl-CoA => Propenoyl-CoA. Electron-transferring flavoprotein + Propanoyl-CoA <=> Reduced electron-transferring flavoprotein + Propenoyl-CoA (R04432, EC 1.3.8.1). Catalysed by butyryl-CoA dehydrogenase: ACADS (106864910). Alternatively: Propanoyl-CoA + Oxygen <=> Propenoyl-CoA + Hydrogen peroxide (R12356, EC 1.3.3.6). Catalysed by acyl-CoA oxidase: ACOX1 (106860991), ACOX3 (106865312).
2) Propenoyl-CoA => 3-Hydroxypropionyl-CoA. 3-Hydroxypropionyl-CoA <=> Propenoyl-CoA + H2O (R03045, EC 4.2.1.17). Catalysed by enoyl-CoA hydratase: ECHS1 (106856737).
3) 3-Hydroxypropionyl-CoA => 3-Hydroxypropanoate. 3-Hydroxypropanoate + CoA <=> 3-Hydroxypropionyl-CoA + H2O (R03158, EC 3.1.2.4). Catalysed by 3-hydroxyisobutyryl-CoA hydrolase: HIBCH (106855914).
4) 3-Hydroxypropanoate => 3-Oxopropanoate. Reaction R01608. No gene is listed for this step.
5) 3-Oxopropanoate => Acetyl-CoA. 3-Oxopropanoate + CoA + NAD+ <=> Acetyl-CoA + CO2 + NADH + H+ (R00705, EC 1.2.1.18, 1.2.1.27). Catalysed by malonate-semialdehyde dehydrogenase (acetylating) / methylmalonate-semialdehyde dehydrogenase: ALDH6A1 (106861804). Alternatively: 3-Oxopropanoate + CoA + NADP+ <=> Acetyl-CoA + CO2 + NADPH + H+ (R00706, EC 1.2.1.18). Catalysed by malonate-semialdehyde dehydrogenase (acetylating) / methylmalonate-semialdehyde dehydrogenase: ALDH6A1.

Reaction sequence 10 (genes listed for only part of it):
1) Phosphoenolpyruvate => Oxaloacetate. Reaction R00345. No gene is listed for this step.
2) Oxaloacetate <=> L-Aspartate. L-Aspartate + 2-Oxoglutarate <=> Oxaloacetate + L-Glutamate (R00355, EC 2.6.1.1). Catalysed by aspartate aminotransferase, cytoplasmic: GOT1 (106859010); aspartate aminotransferase, mitochondrial: GOT2 (106855802).
3) L-Aspartate <=> Oxaloacetate. Reaction R00355 (GOT1, GOT2), as in step 2 of reaction sequence 10.
4) Oxaloacetate <=> (S)-Malate. Reaction R00342 (MDH1, MDH2), as in step 10 of reaction sequence 3.
5) (S)-Malate <=> Pyruvate. (S)-Malate + NAD+ <=> Pyruvate + CO2 + NADH + H+ (R00214, EC 1.1.1.38). Catalysed by malate dehydrogenase (oxaloacetate-decarboxylating): ME2 (106865057).
6) Pyruvate <=> L-Alanine. L-Alanine + 2-Oxoglutarate <=> Pyruvate + L-Glutamate (R00258, EC 2.6.1.2). Catalysed by alanine transaminase: GPT2 (106856809).
7) L-Alanine <=> Pyruvate. Reaction R00258 (GPT2), as in step 6 of reaction sequence 10.
8) Pyruvate => Phosphoenolpyruvate. Reaction R00206. No gene is listed for this step.

Further reactions:
- Crotonoyl-CoA <=> (S)-3-Hydroxybutanoyl-CoA. (S)-3-Hydroxybutanoyl-CoA <=> Crotonoyl-CoA + H2O (R03026, EC 4.2.1.17). Catalysed by enoyl-CoA hydratase: ECHS1.
- Acetoacetyl-CoA <=> Acetyl-CoA. 2 Acetyl-CoA <=> CoA + Acetoacetyl-CoA (R00238, EC 2.3.1.9). Catalysed by acetyl-CoA C-acetyltransferase: ACAT2 (106851881), ACAT1 (106854022).
- (2S)-Ethylmalonyl-CoA <=> (2R)-Ethylmalonyl-CoA (R09979, EC 5.1.99.1). Catalysed by methylmalonyl-CoA/ethylmalonyl-CoA epimerase: MCEE.
- Pyruvate => Oxaloacetate. ATP + Pyruvate + HCO3- <=> ADP + Orthophosphate + Oxaloacetate (R00344, EC 6.4.1.1). Catalysed by pyruvate carboxylase: PC (106863557).
- D-Glycerate => 2-Phospho-D-glycerate. D-Glycerate + ATP <=> 2-Phospho-D-glycerate + ADP (R08572, EC 2.7.1.165). Catalysed by glycerate 2-kinase: GLYCTK (106849188).
- Acetate => Acetyl-CoA. ATP + Acetate + CoA <=> AMP + Diphosphate + Acetyl-CoA (R00235, EC 6.2.1.1). Catalysed by acetyl-CoA synthetase: ACSS2 (106853059), 106861770, ACSS1 (106862736).
- Glycerone => Glycerone phosphate. ATP + Glycerone <=> ADP + Glycerone phosphate (R01011, EC 2.7.1.29). Catalysed by triose/dihydroxyacetone kinase / FAD-AMP lyase (cyclizing): TKFC (106854673).
- (S)-Malate <=> Pyruvate + CO2. (S)-Malate + NADP+ <=> Pyruvate + CO2 + NADPH + H+ (R00216, EC 1.1.1.40). Catalysed by malate dehydrogenase (oxaloacetate-decarboxylating)(NADP+): ME3 (106852849), ME1 (106854099).
- D-Ribose 5-phosphate <=> 5-Phospho-alpha-D-ribose 1-diphosphate. ATP + D-Ribose 5-phosphate <=> AMP + 5-Phospho-alpha-D-ribose 1-diphosphate (R01049, EC 2.7.6.1). Catalysed by ribose-phosphate pyrophosphokinase: PRPS2 (106852888), PRPS1 (106853727).
- 2-Oxoglutarate <=> L-Glutamate. L-Glutamate + NADP+ + H2O <=> 2-Oxoglutarate + Ammonia + NADPH + H+ (R00248, EC 1.4.1.3). Catalysed by glutamate dehydrogenase (NAD(P)+): GLUD1 (106854209).
- Pyruvate => Acetyl-CoA. Pyruvate + CoA + NAD+ <=> Acetyl-CoA + CO2 + NADH + H+ (R00209, EC 1.2.1.104). Catalysed by pyruvate dehydrogenase E1 component subunit alpha: PDHA1 (106852910); pyruvate dehydrogenase E1 component subunit beta: PDHB (106850306); dihydrolipoyl dehydrogenase: DLD; pyruvate dehydrogenase E2 component (dihydrolipoyllysine-residue acetyltransferase): DLAT (106858169).
- Butanoyl-CoA => Crotonoyl-CoA. Butanoyl-CoA + FAD <=> FADH2 + Crotonoyl-CoA (R01175, EC 1.3.3.6, 1.3.8.1). Catalysed by acyl-CoA oxidase: ACOX1, ACOX3; butyryl-CoA dehydrogenase: ACADS.
- 2-Oxoglutarate => Succinyl-CoA. 2-Oxoglutarate + CoA + NAD+ <=> Succinyl-CoA + CO2 + NADH + H+ (R08549, EC 1.2.1.105). Catalysed by 2-oxoglutarate dehydrogenase E1 component: OGDHL, OGDH; dihydrolipoyl dehydrogenase: DLD; 2-oxoglutarate dehydrogenase E2 component (dihydrolipoamide succinyltransferase): DLST.
- alpha-D-Glucose 6-phosphate <=> beta-D-Fructose 6-phosphate (R02740, EC 5.3.1.9). Catalysed by glucose-6-phosphate isomerase: GPI.
- L-Serine => Ammonia + Pyruvate. L-Serine <=> Pyruvate + Ammonia (R00220, EC 4.3.1.17, 4.3.1.19). Catalysed by threonine dehydratase: 106861219; L-serine/L-threonine ammonia-lyase: SDSL (106864879).
- Ammonia => Carbamoyl phosphate. 2 ATP + Ammonia + CO2 + H2O <=> 2 ADP + Orthophosphate + Carbamoyl phosphate (R00149, EC 6.3.4.16). Catalysed by carbamoyl-phosphate synthase (ammonia): CPS1 (106856551).
- D-Gluconic acid => 6-Phospho-D-gluconate. ATP + D-Gluconic acid <=> ADP + 6-Phospho-D-gluconate (R01737, EC 2.7.1.12). Catalysed by gluconokinase: IDNK (106848865).
- Formaldehyde => Formate. S-Formylglutathione + H2O <=> Formate + Glutathione (R00527, EC 3.1.2.12). Catalysed by S-formylglutathione hydrolase: ESD (106848711).
- Formaldehyde => Formate. S-(Hydroxymethyl)glutathione + NAD+ <=> S-Formylglutathione + NADH + H+ (R06983, EC 1.1.1.284). Catalysed by S-(hydroxymethyl)glutathione dehydrogenase / alcohol dehydrogenase: 106852558.
- D-Glucono-1,5-lactone => D-Gluconic acid. D-Glucono-1,5-lactone + H2O <=> D-Gluconic acid (R01519, EC 3.1.1.17). Catalysed by gluconolactonase: 106863006, 106863017.

This pathway is Carbon metabolism - Sturnus vulgaris (common starling).
KEGG pathway svg01200
Class: Pathway map

Carbon metabolism is the most basic aspect of life. This map presents an overall view of central carbon metabolism, where the number of carbons is shown for each compound denoted by a circle, excluding a cofactor (CoA, CoM, THF, or THMPT) that is replaced by an asterisk. The map contains carbon utilization pathways of glycolysis (map00010), pentose phosphate pathway (map00030), and citrate cycle (map00020), and six known carbon fixation pathways (map00710 and map00720) as well as some pathways of methane metabolism (map00680). The six carbon fixation pathways are: (1) reductive pentose phosphate cycle (Calvin cycle) in plants and cyanobacteria that perform oxygenic photosynthesis, (2) reductive citrate cycle in photosynthetic green sulfur bacteria and some chemolithoautotrophs, (3) 3-hydroxypropionate bi-cycle in photosynthetic green nonsulfur bacteria, two variants of 4-hydroxybutyrate pathways in Crenarchaeota called (4) hydroxypropionate-hydroxybutyrate cycle and (5) dicarboxylate-hydroxybutyrate cycle, and (6) reductive acetyl-CoA pathway in methanogenic bacteria.

Modules complete in this genome:
- Serine biosynthesis, glycerate-3P => serine (M00020)
- Citrate cycle, first carbon oxidation, oxaloacetate => 2-oxoglutarate (M00010)
- Citrate cycle, second carbon oxidation, 2-oxoglutarate => oxaloacetate (M00011)
- Glycolysis, core module involving three-carbon compounds (M00002)
- Pentose phosphate pathway (Pentose phosphate cycle) (M00004)
- PRPP biosynthesis, ribose-5P => PRPP (M00005)
- Pentose phosphate pathway, oxidative phase, glucose-6P => ribulose-5P (M00006)
- Glycolysis (Embden-Meyerhof pathway), glucose => pyruvate (M00001)
- Pentose phosphate pathway, non-oxidative phase, fructose-6P => ribose-5P (M00007)
- Citrate cycle (TCA cycle, Krebs cycle) (M00009)
- Propanoyl-CoA metabolism, propanoyl-CoA => succinyl-CoA (M00741)
- Glycine cleavage system (M00621)
- Pyruvate oxidation, pyruvate => acetyl-CoA (M00307)
